A KEGG organism pathway
Organism: Bison bison bison (American bison) (Eukaryotes > Animals > Mammals > Artiodactyla) (part 8 of 14)
The steps and any description are KEGG's general ones. This genome's genes are matched to them by orthology.

## Further reactions
L-erythro-4-Hydroxyglutamate <=> L-1-Pyrroline-3-hydroxy-5-carboxylate. L-1-Pyrroline-3-hydroxy-5-carboxylate + NADP+ + 2 H2O <=> L-erythro-4-Hydroxyglutamate + NADPH + H+ (R04445, EC 1.2.1.88). Catalysed by 1-pyrroline-5-carboxylate dehydrogenase: ALDH4A1.
L-erythro-4-Hydroxyglutamate <=> L-4-Hydroxyglutamate semialdehyde. L-erythro-4-Hydroxyglutamate + NADH + H+ <=> L-4-Hydroxyglutamate semialdehyde + NAD+ + H2O (R05051, EC 1.2.1.88). Catalysed by 1-pyrroline-5-carboxylate dehydrogenase: ALDH4A1.
Pyridoxine <=> Pyridoxine phosphate. ATP + Pyridoxine <=> ADP + Pyridoxine phosphate (R01909, EC 2.7.1.35). Catalysed by pyridoxine kinase: PDXK (104984936).
Pyridoxine <=> Pyridoxine phosphate. Pyridoxine + Orthophosphate <=> Pyridoxine phosphate + H2O (R01911, EC 3.1.3.74). Catalysed by pyridoxal phosphate phosphatase PHOSPHO2: PHOSPHO2 (104995516).
Hydroxypyruvate <=> 2-Hydroxy-3-oxopropanoate (R01394, EC 5.3.1.22). Catalysed by hydroxypyruvate isomerase: HYI (105004856).
Glycine <=> L-2-Amino-3-oxobutanoic acid. Acetyl-CoA + Glycine <=> CoA + L-2-Amino-3-oxobutanoic acid (R00371, EC 2.3.1.29). Catalysed by glycine C-acetyltransferase: GCAT (104992269).
Glycine <=> L-Threonine. L-Threonine <=> Glycine + Acetaldehyde (R00751, EC 4.1.2.48). Catalysed by threonine aldolase: 105000398.
L-Threonine <=> L-2-Amino-3-oxobutanoic acid. L-Threonine + NAD+ <=> L-2-Amino-3-oxobutanoic acid + NADH + H+ (R01465, EC 1.1.1.103). Catalysed by threonine 3-dehydrogenase: 104988818.
L-Aspartate <=> N-Acetyl-L-aspartate. N-Acetyl-L-aspartate + H2O <=> Acetate + L-Aspartate (R00488, EC 3.5.1.15). Catalysed by aspartoacylase: ASPA (104994023).
D-Aspartate <=> Oxaloacetate. D-Aspartate + H2O + Oxygen <=> Oxaloacetate + Ammonia + Hydrogen peroxide (R00359, EC 1.4.3.1). Catalysed by D-aspartate oxidase: DDO (105000653).
Acetate <=> Acetyl-CoA. Acetyl-CoA + H2O <=> CoA + Acetate (R00227, EC 3.1.2.1). Catalysed by acetyl-CoA hydrolase: ACOT12 (105005393).
Acetate <=> Acetyl adenylate. ATP + Acetate <=> Diphosphate + Acetyl adenylate (R00316, EC 6.2.1.1). Catalysed by acetyl-CoA synthetase: ACSS1, ACSS2.
Acetyl adenylate <=> Acetyl-CoA. Acetyl adenylate + CoA <=> AMP + Acetyl-CoA (R00236, EC 6.2.1.1). Catalysed by acetyl-CoA synthetase: ACSS1, ACSS2.
Acetaldehyde <=> Acetate. Acetaldehyde + NAD+ + H2O <=> Acetate + NADH + H+ (R00710, EC 1.2.1.3). Catalysed by aldehyde dehydrogenase (NAD+): ALDH2, ALDH3A2, ALDH1B1; aldehyde dehydrogenase family 9 member A1: ALDH9A1; aldehyde dehydrogenase family 7 member A1: ALDH7A1.
Acetaldehyde <=> Acetate. Acetaldehyde + NADP+ + H2O <=> Acetate + NADPH + H+ (R00711, EC 1.2.1.5). Catalysed by aldehyde dehydrogenase (NAD(P)+): ALDH3B1, ALDH3B2, ALDH3A1.
Pyruvate <=> (R)-Lactate. (R)-Lactate + 2 Ferricytochrome c <=> Pyruvate + 2 Ferrocytochrome c + 2 H+ (R00197, EC 1.1.2.4). Catalysed by D-lactate dehydrogenase (cytochrome): LDHD (104996476).
Acetyl phosphate <=> Acetate. Acetyl phosphate + H2O <=> Acetate + Orthophosphate (R00317, EC 3.6.1.7). Catalysed by acylphosphatase: ACYP2 (104989873), ACYP1 (105000060).
Pyruvate <=> Acetyl-CoA. Pyruvate + CoA + NAD+ <=> Acetyl-CoA + CO2 + NADH + H+ (R00209, EC 1.2.1.104). Catalysed by pyruvate dehydrogenase E1 component subunit alpha: PDHA2 (104994676); pyruvate dehydrogenase E1 component subunit beta: PDHB (104997082); dihydrolipoyl dehydrogenase: DLD; pyruvate dehydrogenase E2 component (dihydrolipoyllysine-residue acetyltransferase): DLAT (105005035).
Pyruvate <=> (S)-Lactate. (S)-Lactate + NAD+ <=> Pyruvate + NADH + H+ (R00703, EC 1.1.1.27). Catalysed by L-lactate dehydrogenase: LDHAL6B (104989238), LDHB (105000211), 105001992, 105001993.
Pyruvate <=> L-Cysteine. L-Cysteine + H2O <=> Hydrogen sulfide + Pyruvate + Ammonia (R00782, EC 4.4.1.1, 4.4.1.13). Catalysed by kynurenine---oxoglutarate transaminase / cysteine-S-conjugate beta-lyase / glutamine---phenylpyruvate transaminase: 104988388, KYAT1, KYAT3; cystathionine gamma-lyase: CTH.
L-Cystine <=> Thiocysteine. L-Cystine + H2O <=> Pyruvate + Ammonia + Thiocysteine (R02408, EC 4.4.1.1, 4.4.1.13). Catalysed by kynurenine---oxoglutarate transaminase / cysteine-S-conjugate beta-lyase / glutamine---phenylpyruvate transaminase: 104988388, KYAT1, KYAT3; cystathionine gamma-lyase: CTH.
L-Cysteate <=> 3-Sulfopyruvate. L-Cysteate + 2-Oxoglutarate <=> 3-Sulfopyruvate + L-Glutamate (R02433, EC 2.6.1.1). Catalysed by aspartate aminotransferase, cytoplasmic: GOT1L1, GOT1; aspartate aminotransferase, mitochondrial: GOT2.
Pyruvate <=> Mercaptopyruvate. Mercaptopyruvate + Thioredoxin <=> Hydrogen sulfide + Pyruvate + Thioredoxin disulfide (R03105, EC 2.8.1.2). Catalysed by thiosulfate/3-mercaptopyruvate sulfurtransferase: TST (105003410), MPST (105003445).
Mercaptopyruvate <=> L-Cysteine. L-Cysteine + 2-Oxoglutarate <=> Mercaptopyruvate + L-Glutamate (R00895, EC 2.6.1.3). Catalysed by cysteine transaminase: CISD1 (104988355).
3-Sulfinylpyruvate <=> 3-Sulfino-L-alanine. 3-Sulfino-L-alanine + 2-Oxoglutarate <=> 3-Sulfinylpyruvate + L-Glutamate (R02619, EC 2.6.1.1). Catalysed by aspartate aminotransferase, cytoplasmic: GOT1L1, GOT1; aspartate aminotransferase, mitochondrial: GOT2.
3-Sulfino-L-alanine <=> L-Cysteine. L-Cysteine + Oxygen <=> 3-Sulfino-L-alanine (R00893, EC 1.13.11.20). Catalysed by cysteine dioxygenase: CDO1 (105004468).
L-Cysteine + [Enzyme]-cysteine <=> [Enzyme]-S-sulfanylcysteine. [Enzyme]-cysteine + L-Cysteine <=> [Enzyme]-S-sulfanylcysteine + L-Alanine (R07460, EC 2.8.1.7). Catalysed by cysteine desulfurase: NFS1 (104999352).
3-Sulfino-L-alanine <=> Hypotaurine. 3-Sulfino-L-alanine <=> Hypotaurine + CO2 (R02466, EC 4.1.1.15, 4.1.1.29). Catalysed by glutamate decarboxylase: GAD1, 104999281, GAD2; sulfinoalanine decarboxylase / aspartate 1-decarboxylase: GADL1, CSAD.
Taurine <=> L-Cysteate. L-Cysteate <=> Taurine + CO2 (R01682, EC 4.1.1.15, 4.1.1.29). Catalysed by glutamate decarboxylase: GAD1, 104999281, GAD2; sulfinoalanine decarboxylase / aspartate 1-decarboxylase: GADL1, CSAD.
Hypotaurine <=> Taurine. Hypotaurine + NADPH + H+ + Oxygen <=> Taurine + NADP+ + H2O (R12959, EC 1.8.1.-). Catalysed by dimethylaniline monooxygenase (N-oxide forming) / hypotaurine monooxygenase: FMO5 (104983720), FMO3 (104986243), 104992975, FMO2 (104997227), FMO1 (104997235), FMO4 (104997248).
Mercaptopyruvate <=> L-Cysteine. L-Cysteine + 2-Oxoglutarate <=> Mercaptopyruvate + Glutamate (R00896, EC 2.6.1.1). Catalysed by aspartate aminotransferase, cytoplasmic: GOT1L1, GOT1; aspartate aminotransferase, mitochondrial: GOT2.
Phosphoenolpyruvate <=> Pyruvate. Nucleoside triphosphate + Pyruvate <=> NDP + Phosphoenolpyruvate (R02320, EC 2.7.1.40). Catalysed by pyruvate kinase: PKM; pyruvate kinase isozymes R/L: PKLR.
Oxaloacetate <=> L-Aspartate. L-Aspartate + H2O + Oxygen <=> Oxaloacetate + Ammonia + Hydrogen peroxide (R00357, EC 1.4.3.2). Catalysed by L-amino-acid oxidase: IL4I1, 105004981.
2-Oxoglutarate <=> Succinyl-CoA. 2-Oxoglutarate + CoA + NAD+ <=> Succinyl-CoA + CO2 + NADH + H+ (R08549, EC 1.2.1.105). Catalysed by 2-oxoglutarate dehydrogenase E1 component: OGDH, OGDHL; dihydrolipoyl dehydrogenase: DLD; 2-oxoglutarate dehydrogenase E2 component (dihydrolipoamide succinyltransferase): DLST.
D-Glutamate <=> D-Glutamine. D-Glutamine + H2O <=> D-Glutamate + Ammonia (R01579, EC 3.5.1.2). Catalysed by glutaminase: GLS2, GLS.
D-Glutamate <=> 5-Oxo-D-proline. D-Glutamate <=> 5-Oxo-D-proline + H2O (R01583, EC 4.2.1.48). Catalysed by D-glutamate cyclase: DGLUCY (104985863).
trans,trans-Farnesyl diphosphate <=> Squalene. 2 trans,trans-Farnesyl diphosphate + NADPH + H+ <=> Squalene + 2 Diphosphate + NADP+ (R06223, EC 2.5.1.21). Catalysed by farnesyl-diphosphate farnesyltransferase: FDFT1.
Lanosterol <=> 4,4-Dimethyl-5alpha-cholesta-8,14,24-trien-3beta-ol. Lanosterol + 6 Reduced ferredoxin + 6 H+ + 3 Oxygen <=> 4,4-Dimethyl-5alpha-cholesta-8,14,24-trien-3beta-ol + Formate + 6 Oxidized ferredoxin + 4 H2O (R12323, EC 1.14.15.36). Catalysed by sterol 14alpha-demethylase: 104988467.
Zymosterol <=> 5alpha-Cholesta-7,24-dien-3beta-ol (R04804, EC 5.3.3.5). Catalysed by cholestenol Delta-isomerase: EBP.
Desmosterol <=> Cholesterol. Cholesterol + NADP+ <=> Desmosterol + H+ + NADPH (R01457, EC 1.3.1.72). Catalysed by Delta24-sterol reductase: DHCR24.
7-Dehydrodesmosterol <=> 7-Dehydrocholesterol. 7-Dehydrodesmosterol + NADPH + H+ <=> 7-Dehydrocholesterol + NADP+ (R07507, EC 1.3.1.72). Catalysed by Delta24-sterol reductase: DHCR24.
Lathosterol <=> 5alpha-Cholesta-7,24-dien-3beta-ol. Lathosterol + NADP+ <=> 5alpha-Cholesta-7,24-dien-3beta-ol + NADPH + H+ (R05703, EC 1.3.1.72). Catalysed by Delta24-sterol reductase: DHCR24.
2-Methylpropanoyl-CoA <=> 2-Methylprop-2-enoyl-CoA. 2-Methylpropanoyl-CoA + Acceptor <=> 2-Methylprop-2-enoyl-CoA + Reduced acceptor (R02661, EC 1.3.8.1, 1.3.8.5, 1.3.99.-). Catalysed by butyryl-CoA dehydrogenase: ACADS; short-chain 2-methylacyl-CoA dehydrogenase: ACADSB; isobutyryl-CoA dehydrogenase: ACAD8 (104991308).
2-Methylprop-2-enoyl-CoA <=> (S)-3-Hydroxyisobutyryl-CoA. 2-Methylprop-2-enoyl-CoA + H2O <=> (S)-3-Hydroxyisobutyryl-CoA (R04224, EC 4.2.1.17). Catalysed by enoyl-CoA hydratase: ECHS1; enoyl-CoA hydratase / 3-hydroxyacyl-CoA dehydrogenase / 3,2-trans-enoyl-CoA isomerase: EHHADH; enoyl-CoA hydratase / long-chain 3-hydroxyacyl-CoA dehydrogenase: HADHA.
(S)-3-Hydroxyisobutyryl-CoA <=> (S)-3-Hydroxyisobutyrate. (S)-3-Hydroxyisobutyryl-CoA + H2O <=> CoA + (S)-3-Hydroxyisobutyrate (R05064, EC 3.1.2.4). Catalysed by 3-hydroxyisobutyryl-CoA hydrolase: HIBCH.
(S)-3-Hydroxyisobutyrate <=> (S)-Methylmalonate semialdehyde. (S)-3-Hydroxyisobutyrate + NAD+ <=> (S)-Methylmalonate semialdehyde + NADH + H+ (R05066, EC 1.1.1.31). Catalysed by 3-hydroxyisobutyrate dehydrogenase: HIBADH (104999794).
(S)-Methylmalonate semialdehyde <=> Propanoyl-CoA. (S)-Methylmalonate semialdehyde + CoA + NAD+ <=> Propanoyl-CoA + CO2 + NADH + H+ (R00935, EC 1.2.1.27). Catalysed by malonate-semialdehyde dehydrogenase (acetylating) / methylmalonate-semialdehyde dehydrogenase: ALDH6A1.
(S)-Methylmalonate semialdehyde <=> Methylmalonate. (S)-Methylmalonate semialdehyde + NAD+ + H2O <=> Methylmalonate + NADH + H+ (R03869, EC 1.2.1.3). Catalysed by aldehyde dehydrogenase (NAD+): ALDH2, ALDH3A2, ALDH1B1; aldehyde dehydrogenase family 9 member A1: ALDH9A1; aldehyde dehydrogenase family 7 member A1: ALDH7A1.
(S)-Methylmalonate semialdehyde <=> Methylmalonate. Methylmalonate + Hydrogen peroxide <=> (S)-Methylmalonate semialdehyde + Oxygen + H2O (R03871, EC 1.2.3.1). Catalysed by aldehyde oxidase: AOX1, 105003640, 105003643.
(S)-Methylmalonate semialdehyde <=> L-3-Aminoisobutanoate. L-3-Aminoisobutanoate + 2-Oxoglutarate <=> (S)-Methylmalonate semialdehyde + L-Glutamate (R04188, EC 2.6.1.22). Catalysed by 4-aminobutyrate aminotransferase / (S)-3-amino-2-methylpropionate transaminase: ABAT.
2-Methylpropanoyl-CoA <=> [Dihydrolipoyllysine-residue (2-methylpropanoyl)transferase] S-(2-methylpropanoyl)dihydrolipoyllysine. 2-Methylpropanoyl-CoA + Enzyme N6-(dihydrolipoyl)lysine <=> CoA + [Dihydrolipoyllysine-residue (2-methylpropanoyl)transferase] S-(2-methylpropanoyl)dihydrolipoyllysine (R02662, EC 2.3.1.168). Catalysed by 2-oxoisovalerate dehydrogenase E2 component (dihydrolipoyl transacylase): DBT.
(9Z,12Z,15Z)-Octadecatrienoic acid <=> Phosphatidylcholine. Phosphatidylcholine + H2O <=> 1-Acyl-sn-glycero-3-phosphocholine + (9Z,12Z,15Z)-Octadecatrienoic acid (R07859, EC 3.1.1.4). Catalysed by secretory phospholipase A2: PLA2G1B (104980052), PLA2G3 (104980157), PLA2G2E (104981059), 104981060, 104981061, PLA2G5 (104981062), PLA2G2D (104981063), PLA2G2C (104981065), PLA2G2F (104981226), 104988549, PLA2G12B (104997492), PLA2G12A (105002080); phospholipase B1, membrane-associated: PLB1 (104989134); cytosolic phospholipase A2: PLA2G4D (104994440), PLA2G4F (104994441), PLA2G4B (104994471), PLA2G4E (104994473), PLA2G4A (104998054); calcium-independent phospholipase A2: PLA2G6 (104992278); HRAS-like suppressor 3: 104987172, 104987173, 104998649, 104998715, 104998716, 104998717.
Phosphatidylcholine <=> Phosphatidate. Phosphatidylcholine + H2O <=> Phosphatidate + Choline (R01310, EC 3.1.4.4). Catalysed by phospholipase D1/2: PLD1 (104985201), PLD2 (104993960); phospholipase D3/4: PLD3 (104995358).
Phosphatidylcholine <=> Phosphatidylserine. Phosphatidylcholine + L-Serine <=> Phosphatidylserine + Choline (R07377). Catalysed by phosphatidylserine synthase 1: PTDSS1 (104983934).
(9Z,12Z,15Z)-Octadecatrienoic acid <=> Phosphatidylcholine. Phosphatidylcholine + H2O <=> 2-Acyl-sn-glycero-3-phosphocholine + (9Z,12Z,15Z)-Octadecatrienoic acid (R07860, EC 3.1.1.32). Catalysed by HRAS-like suppressor 3: 104987172, 104987173, 104998649, 104998715, 104998716, 104998717.
Phenylpyruvate <=> 2-Hydroxyphenylacetate. Phenylpyruvate + Oxygen <=> 2-Hydroxyphenylacetate + CO2 (R01372, EC 1.13.11.27). Catalysed by 4-hydroxyphenylpyruvate dioxygenase: HPD.
L-Phenylalanine <=> Phenylpyruvate. L-Phenylalanine + H2O + Oxygen <=> Phenylpyruvate + Ammonia + Hydrogen peroxide (R00689, EC 1.4.3.2). Catalysed by L-amino-acid oxidase: IL4I1, 105004981.
Phenylacetic acid <=> Phenylacetaldehyde. Phenylacetaldehyde + NAD+ + H2O <=> Phenylacetic acid + NADH + H+ (R02536, EC 1.2.1.5). Catalysed by aldehyde dehydrogenase (NAD(P)+): ALDH3B1, ALDH3B2, ALDH3A1.
Phenylacetic acid <=> Phenylacetaldehyde. Phenylacetaldehyde + NADP+ + H2O <=> Phenylacetic acid + NADPH + H+ (R02537, EC 1.2.1.5). Catalysed by aldehyde dehydrogenase (NAD(P)+): ALDH3B1, ALDH3B2, ALDH3A1.
3-Fumarylpyruvate <=> Fumarate + Pyruvate. 3-Fumarylpyruvate + H2O <=> Fumarate + Pyruvate (R01085, EC 3.7.1.5). Catalysed by acylpyruvate hydrolase: FAHD1 (104981477).
Gentisate aldehyde <=> 2,5-Dihydroxybenzoate. 2,5-Dihydroxybenzoate + Hydrogen peroxide <=> Gentisate aldehyde + Oxygen + H2O (R02657, EC 1.2.3.1). Catalysed by aldehyde oxidase: AOX1, 105003640, 105003643.
L-Phenylalanine <=> Phenethylamine. L-Phenylalanine <=> Phenethylamine + CO2 (R00699, EC 4.1.1.28). Catalysed by aromatic-L-amino-acid/L-tryptophan decarboxylase: DDC.
L-Phenylalanine <=> L-Tyrosine. Tetrahydrobiopterin + L-Phenylalanine + Oxygen <=> Dihydrobiopterin + L-Tyrosine + H2O (R01795, EC 1.14.16.1). Catalysed by phenylalanine-4-hydroxylase: PAH (104998317).
L-Tyrosine + 3,4-Dihydroxy-L-phenylalanine <=> Dopaquinone. 3,4-Dihydroxy-L-phenylalanine + L-Tyrosine + Oxygen <=> Dopaquinone + 3,4-Dihydroxy-L-phenylalanine + H2O (R02078, EC 1.14.18.1). Catalysed by tyrosinase: TYR.
4-Hydroxyphenylacetaldehyde <=> 4-Hydroxyphenylacetate. 4-Hydroxyphenylacetaldehyde + NAD+ + H2O <=> 4-Hydroxyphenylacetate + NADH + H+ (R02695, EC 1.2.1.5). Catalysed by aldehyde dehydrogenase (NAD(P)+): ALDH3B1, ALDH3B2, ALDH3A1.
4-Hydroxyphenylacetaldehyde <=> 4-Hydroxyphenylacetate. 4-Hydroxyphenylacetaldehyde + NADP+ + H2O <=> 4-Hydroxyphenylacetate + NADPH + H+ (R02697, EC 1.2.1.5). Catalysed by aldehyde dehydrogenase (NAD(P)+): ALDH3B1, ALDH3B2, ALDH3A1.
Mandelonitrile <=> Prunasin. Prunasin + H2O <=> Mandelonitrile + D-Glucose (R02558, EC 3.2.1.21). Catalysed by beta-glucosidase: 104988554.
Prunasin <=> Amygdalin. Prunasin + D-Glucose <=> Amygdalin + H2O (R02985, EC 3.2.1.21). Catalysed by beta-glucosidase: 104988554.
Quercetin <=> Isoquercitrin. Isoquercitrin + H2O <=> Quercetin + beta-D-Glucose (R13065, EC 3.2.1.21). Catalysed by beta-glucosidase: 104988554.
4-Coumaryl alcohol <=> p-Hydroxyphenyl lignin (R04007, EC 1.11.1.7). Catalysed by peroxiredoxin 6: PRDX6 (104995980).
Coniferyl alcohol <=> Guaiacyl lignin (R02596, EC 1.11.1.7). Catalysed by peroxiredoxin 6: PRDX6.
Sinapyl alcohol <=> Syringyl lignin (R03919, EC 1.11.1.7). Catalysed by peroxiredoxin 6: PRDX6.
cis-Aconitate <=> Itaconate. cis-Aconitate <=> Itaconate + CO2 (R02243, EC 4.1.1.6). Catalysed by aconitate decarboxylase: ACOD1 (104999571).
Citrate <=> beta-Citryl-L-glutamate. ATP + Citrate + L-Glutamate <=> ADP + Orthophosphate + beta-Citryl-L-glutamate (R10677, EC 6.3.1.17). Catalysed by beta-citrylglutamate/N-acetylaspartylglutamate synthase: RIMKLB (104995473).
3-Phospho-D-glyceroyl phosphate <=> 2,3-Bisphospho-D-glycerate (R01662, EC 5.4.2.4). Catalysed by bisphosphoglycerate/phosphoglycerate mutase: BPGM.
2,3-Bisphospho-D-glycerate <=> 3-Phospho-D-glycerate. 2,3-Bisphospho-D-glycerate + Protein histidine <=> 3-Phospho-D-glycerate + Protein N(tau)-phospho-L-histidine (R01516, EC 5.4.2.11). Catalysed by bisphosphoglycerate/phosphoglycerate mutase: BPGM.
2,3-Bisphospho-D-glycerate <=> 2-Phospho-D-glycerate. 2,3-Bisphospho-D-glycerate + H2O <=> 2-Phospho-D-glycerate + Orthophosphate (R09532, EC 3.1.3.80). Catalysed by multiple inositol-polyphosphate phosphatase / 2,3-bisphosphoglycerate 3-phosphatase: MINPP1 (104982776).
D-Ribulose 5-phosphate <=> D-Ribulose. ATP + D-Ribulose <=> ADP + D-Ribulose 5-phosphate (R01526, EC 2.7.1.47). Catalysed by D-ribulokinase: FGGY (105002546).
GTP <=> GMP. GTP + H2O <=> GMP + Diphosphate (R00426, EC 3.6.1.9). Catalysed by ectonucleotide pyrophosphatase/phosphodiesterase family member 1/3: ENPP3, ENPP1.
GMP <=> GDP. GDP + H2O <=> GMP + Orthophosphate (R00328, EC 3.6.1.5, 3.6.1.6). Catalysed by apyrase: ENTPD1, ENTPD3; ectonucleoside triphosphate diphosphohydrolase 5/6: ENTPD6 (104985968), ENTPD5 (105000084); soluble calcium-activated nucleotidase 1: CANT1 (105000405); ectonucleoside triphosphate diphosphohydrolase 4: ENTPD4 (104994583).
GDP <=> GTP. GTP + H2O <=> GDP + Orthophosphate (R00335, EC 3.6.1.5). Catalysed by apyrase: ENTPD1, ENTPD3.
Guanosine 3'-diphosphate 5'-triphosphate <=> Guanosine 3',5'-bis(diphosphate). Guanosine 3'-diphosphate 5'-triphosphate + H2O <=> Guanosine 3',5'-bis(diphosphate) + Orthophosphate (R03409, EC 3.6.1.11). Catalysed by exopolyphosphatase: PRUNE1 (104987654).
Guanosine 3',5'-bis(diphosphate) <=> GDP. Guanosine 3',5'-bis(diphosphate) + H2O <=> GDP + Diphosphate (R00336, EC 3.1.7.2). Catalysed by guanosine-3',5'-bis(diphosphate) 3'-pyrophosphohydrolase: HDDC3 (104989396).
GDP <=> GTP. GTP + Pyruvate <=> GDP + Phosphoenolpyruvate (R00430, EC 2.7.1.40). Catalysed by pyruvate kinase: PKM; pyruvate kinase isozymes R/L: PKLR.
GTP <=> 3',5'-Cyclic GMP. GTP <=> 3',5'-Cyclic GMP + Diphosphate (R00434, EC 4.6.1.1, 4.6.1.2). Catalysed by adenylate cyclase 1: ADCY1 (104980414); adenylate cyclase 2: ADCY2 (105001032); adenylate cyclase 3: ADCY3 (104989034); adenylate cyclase 4: ADCY4 (104982045); adenylate cyclase 5: ADCY5 (104984593); adenylate cyclase 6: ADCY6 (105001683); adenylate cyclase 7: ADCY7 (104999563); adenylate cyclase 8: ADCY8 (104991731); adenylate cyclase 9: ADCY9 (104988909); adenylate cyclase 10: ADCY10 (104992964), 105005305; guanylate cyclase soluble subunit alpha: GUCY1A1 (104997621); guanylate cyclase soluble subunit beta: 104985522, GUCY1B1 (104997622); heat-stable enterotoxin receptor: GUCY2C (105002189); guanylate cyclase 2D/E: GUCY2D (104990890); atrial natriuretic peptide receptor 1: NPR1 (104987487); atrial natriuretic peptide receptor 2: NPR2 (104993006).
3',5'-Cyclic GMP <=> GMP. 3',5'-Cyclic GMP + H2O <=> GMP (R01234, EC 3.1.4.17, 3.1.4.35). Catalysed by rod cGMP-specific 3',5'-cyclic phosphodiesterase subunit alpha: PDE6A (104996307); cGMP-inhibited 3',5'-cyclic phosphodiesterase B: PDE3B (104981448); dual 3',5'-cyclic-AMP and -GMP phosphodiesterase 11: PDE11A (105002921); calcium/calmodulin-dependent 3',5'-cyclic nucleotide phosphodiesterase: PDE1C (104980395), PDE1A (104984197), PDE1B (105001616); rod cGMP-specific 3',5'-cyclic phosphodiesterase subunit beta: 104985295; cone cGMP-specific 3',5'-cyclic phosphodiesterase subunit alpha': PDE6C (104990195); retinal rod rhodopsin-sensitive cGMP 3',5'-cyclic phosphodiesterase subunit delta: PDE6D (104986412); retinal rod rhodopsin-sensitive cGMP 3',5'-cyclic phosphodiesterase subunit gamma: PDE6G (105000432); retinal cone rhodopsin-sensitive cGMP 3',5'-cyclic phosphodiesterase subunit gamma: PDE6H (105002199); high affinity cGMP-specific 3',5'-cyclic phosphodiesterase 9: PDE9A (104984947); cGMP-specific 3',5'-cyclic phosphodiesterase: PDE5A (104985022); cGMP-dependent 3',5'-cyclic phosphodiesterase: PDE2A (104995571); cAMP and cAMP-inhibited cGMP 3',5'-cyclic phosphodiesterase 10: PDE10A (104988307); cGMP-inhibited 3',5'-cyclic phosphodiesterase A: 105000199.
Guanine <=> GMP. GMP + Diphosphate <=> Guanine + 5-Phospho-alpha-D-ribose 1-diphosphate (R01229, EC 2.4.2.8). Catalysed by hypoxanthine phosphoribosyltransferase: 104988262, 105004863.
Xanthine <=> Xanthosine 5'-phosphate. Xanthosine 5'-phosphate + Diphosphate <=> Xanthine + 5-Phospho-alpha-D-ribose 1-diphosphate (R02142, EC 2.4.2.8). Catalysed by hypoxanthine phosphoribosyltransferase: 104988262, 105004863.
Xanthosine 5'-phosphate <=> Xanthosine. Xanthosine 5'-phosphate + H2O <=> Xanthosine + Orthophosphate (R02719, EC 3.1.3.5). Catalysed by 5'-nucleotidase: 104984428, 104989006, NT5M, NT5C, NT5C2, NT5C1A; 5'-nucleotidase: NT5E.
Xanthosine <=> Xanthine. Xanthosine + Orthophosphate <=> Xanthine + alpha-D-Ribose 1-phosphate (R02297, EC 2.4.2.1). Catalysed by purine-nucleoside phosphorylase: 104987976, 104988212, PNP.
1-Methylxanthine <=> 1,7-Dimethylxanthine. 1,7-Dimethylxanthine <=> 1-Methylxanthine (R07943, EC 1.14.14.1). Catalysed by cytochrome P450 family 1 subfamily A2: 104991054.
1,7-Dimethylxanthine <=> 5-Acetylamino-6-formylamino-3-methyluracil (R07940, EC 2.3.1.5). Catalysed by arylamine N-acetyltransferase: 104993240.
1,7-Dimethylxanthine <=> 1,7-Dimethyluric acid (R07945, EC 1.14.14.1). Catalysed by cytochrome P450 family 1 subfamily A2: 104991054.
1,7-Dimethylxanthine <=> 1,7-Dimethyluric acid. 1,7-Dimethylxanthine + Oxygen + H2O <=> 1,7-Dimethyluric acid + Hydrogen peroxide (R07977, EC 1.17.3.2). Catalysed by xanthine dehydrogenase/oxidase: XDH.
dGTP <=> dGMP. dGTP + H2O <=> dGMP + Diphosphate (R01855, EC 3.6.1.-). Catalysed by XTP/dITP diphosphohydrolase: ITPA (104986064).
Deoxyguanosine <=> dGMP. ATP + Deoxyguanosine <=> ADP + dGMP (R01967, EC 2.7.1.113). Catalysed by deoxycitidine/deoxyadenosine/deoxyguanosine kinase: DCK (104987963); deoxyguanosine kinase: DGUOK (104980899).
Deoxyguanosine <=> dGMP. dGMP + H2O <=> Deoxyguanosine + Orthophosphate (R01968, EC 3.1.3.5, 3.1.3.89). Catalysed by 5'-nucleotidase: 104984428, 104989006, NT5M, NT5C, NT5C2, NT5C1A; 5'-deoxynucleotidase: HDDC2 (105004225); 5'-nucleotidase: NT5E.
Deoxyguanosine <=> Guanine. Deoxyguanosine + Orthophosphate <=> Guanine + 2-Deoxy-D-ribose 1-phosphate (R01969, EC 2.4.2.1). Catalysed by purine-nucleoside phosphorylase: 104987976, 104988212, PNP.
Dihydrofolate <=> Folate. Dihydrofolate + NAD+ <=> Folate + NADH + H+ (R02235, EC 1.5.1.3). Catalysed by dihydrofolate reductase: DHFR.
Folate <=> Tetrahydrofolate. Tetrahydrofolate + 2 NAD+ <=> Folate + 2 NADH + 2 H+ (R00937, EC 1.5.1.3). Catalysed by dihydrofolate reductase: DHFR.
Tetrahydrofolate <=> 10-Formyltetrahydrofolate. 10-Formyltetrahydrofolate + NADP+ + H2O <=> Tetrahydrofolate + CO2 + NADPH + H+ (R00941, EC 1.5.1.6). Catalysed by formyltetrahydrofolate dehydrogenase: ALDH1L1 (104988946), ALDH1L2 (104998300).
5,10-Methylenetetrahydrofolate <=> 5-Methyltetrahydrofolate. 5-Methyltetrahydrofolate + NADP+ <=> 5,10-Methylenetetrahydrofolate + NADPH + H+ (R01224, EC 1.5.1.53). Catalysed by methylenetetrahydrofolate reductase (NADPH): MTHFR (104995835).
Tetrahydrofolate <=> Folinic acid. Folinic acid + L-Glutamate <=> Tetrahydrofolate + N-Formyl-L-glutamate (R03189, EC 2.1.2.5). Catalysed by glutamate formiminotransferase / formiminotetrahydrofolate cyclodeaminase: FTCD.
Folinic acid <=> 5,10-Methenyltetrahydrofolate. ATP + Folinic acid + H+ <=> ADP + Orthophosphate + 5,10-Methenyltetrahydrofolate (R02301, EC 6.3.3.2). Catalysed by 5-formyltetrahydrofolate cyclo-ligase: 104990908.
5,10-Methenyltetrahydrofolate <=> 5-Formiminotetrahydrofolate. 5-Formiminotetrahydrofolate + H+ <=> 5,10-Methenyltetrahydrofolate + Ammonia (R02302, EC 4.3.1.4). Catalysed by glutamate formiminotransferase / formiminotetrahydrofolate cyclodeaminase: FTCD.
Tetrahydrofolate <=> 10-Formyltetrahydrofolate. L-Methionyl-tRNA + 10-Formyltetrahydrofolate <=> Tetrahydrofolate + N-Formylmethionyl-tRNA (R03940, EC 2.1.2.9). Catalysed by methionyl-tRNA formyltransferase: MTFMT (104984698).
Tetrahydrofolate <=> 5,10-Methenyltetrahydrofolate. 5'-Phosphoribosylglycinamide + 5,10-Methenyltetrahydrofolate + H2O <=> 5'-Phosphoribosyl-N-formylglycinamide + Tetrahydrofolate (R04326, EC 2.1.2.2). Catalysed by phosphoribosylamine--glycine ligase / phosphoribosylglycinamide formyltransferase / phosphoribosylformylglycinamidine cyclo-ligase: GART.
Folate <=> Tetrahydrofolate. Tetrahydrofolate + 2 NADP+ <=> Folate + 2 NADPH + 2 H+ (R00940, EC 1.5.1.3). Catalysed by dihydrofolate reductase: DHFR.
Dihydrofolate <=> Folate. Dihydrofolate + NADP+ <=> Folate + NADPH + H+ (R02236, EC 1.5.1.3). Catalysed by dihydrofolate reductase: DHFR.
L-Methionine <=> 4-Methylthio-2-oxobutanoic acid. L-Methionine + H2O + Oxygen <=> 4-Methylthio-2-oxobutanoic acid + Ammonia + Hydrogen peroxide (R00648, EC 1.4.3.2). Catalysed by L-amino-acid oxidase: IL4I1, 105004981.
Methanethiol <=> Hydrogen sulfide. Methanethiol + Oxygen + H2O <=> Hydrogen sulfide + Formaldehyde + Hydrogen peroxide (R01851, EC 1.8.3.4). Catalysed by methanethiol oxidase: SELENBP1 (105001308).
Thiosulfate <=> Sulfite. Thiosulfate + Cyanide ion <=> Sulfite + Thiocyanate (R01931, EC 2.8.1.1). Catalysed by thiosulfate/3-mercaptopyruvate sulfurtransferase: TST, MPST.
ADP <=> AMP. ADP + H2O <=> AMP + Orthophosphate (R00122, EC 3.6.1.5). Catalysed by apyrase: ENTPD1, ENTPD3.
AMP <=> Adenosine. ATP + Adenosine <=> ADP + AMP (R00185, EC 2.7.1.20). Catalysed by adenosine kinase: ADK (104997522).
Adenosine <=> Adenine. Adenosine + Orthophosphate <=> Adenine + alpha-D-Ribose 1-phosphate (R01561, EC 2.4.2.1). Catalysed by purine-nucleoside phosphorylase: 104987976, 104988212, PNP; purine-nucleoside/S-methyl-5'-thioadenosine phosphorylase / adenosine deaminase: LACC1.
AMP <=> Adenine. AMP + Diphosphate <=> Adenine + 5-Phospho-alpha-D-ribose 1-diphosphate (R00190, EC 2.4.2.7). Catalysed by adenine phosphoribosyltransferase: APRT (104991495).
P1,P4-Bis(5'-adenosyl)tetraphosphate <=> ATP. P1,P4-Bis(5'-adenosyl)tetraphosphate + H2O <=> ATP + AMP (R00184, EC 3.6.1.17). Catalysed by bis(5'-nucleosidyl)-tetraphosphatase: NUDT2 (104988695).
ATP <=> AMP. ATP + H2O <=> AMP + Diphosphate (R00087, EC 3.6.1.9). Catalysed by ectonucleotide pyrophosphatase/phosphodiesterase family member 1/3: ENPP3, ENPP1.
ATP <=> 3',5'-Cyclic AMP. ATP <=> 3',5'-Cyclic AMP + Diphosphate (R00089, EC 4.6.1.1). Catalysed by adenylate cyclase 1: ADCY1; adenylate cyclase 2: ADCY2; adenylate cyclase 3: ADCY3; adenylate cyclase 4: ADCY4; adenylate cyclase 5: ADCY5; adenylate cyclase 6: ADCY6; adenylate cyclase 7: ADCY7; adenylate cyclase 8: ADCY8; adenylate cyclase 9: ADCY9; adenylate cyclase 10: ADCY10, 105005305.
3',5'-Cyclic AMP <=> AMP. 3',5'-Cyclic AMP + H2O <=> AMP (R00191, EC 3.1.4.17, 3.1.4.53). Catalysed by cAMP-specific phosphodiesterase 4: PDE4A (104979823), PDE4C (104992694), PDE4B (104996151), PDE4D (104998363); cGMP-inhibited 3',5'-cyclic phosphodiesterase B: PDE3B; dual 3',5'-cyclic-AMP and -GMP phosphodiesterase 11: PDE11A; calcium/calmodulin-dependent 3',5'-cyclic nucleotide phosphodiesterase: PDE1C, PDE1A, PDE1B; cGMP-dependent 3',5'-cyclic phosphodiesterase: PDE2A; high affinity cAMP-specific 3',5'-cyclic phosphodiesterase 7: PDE7B (104991676), PDE7A (104994815); high affinity cAMP-specific and IBMX-insensitive 3',5'-cyclic phosphodiesterase 8: PDE8A (104989416), PDE8B (104994149); cAMP and cAMP-inhibited cGMP 3',5'-cyclic phosphodiesterase 10: PDE10A; cGMP-inhibited 3',5'-cyclic phosphodiesterase A: 105000199.
dATP <=> dADP. dATP + Pyruvate <=> dADP + Phosphoenolpyruvate (R01138, EC 2.7.1.40). Catalysed by pyruvate kinase: PKM; pyruvate kinase isozymes R/L: PKLR.
dADP <=> dAMP. ATP + dAMP <=> ADP + dADP (R01547, EC 2.7.4.3). Catalysed by adenylate kinase: AK2, AK4, AK7, AK8, AK1, AK5; adenylate kinase: AK6; adenylate/nucleoside-diphosphate kinase: AK9.
dAMP <=> Deoxyadenosine. dAMP + H2O <=> Deoxyadenosine + Orthophosphate (R02088, EC 3.1.3.5, 3.1.3.89). Catalysed by 5'-nucleotidase: 104984428, 104989006, NT5M, NT5C, NT5C2, NT5C1A; 5'-deoxynucleotidase: HDDC2; 5'-nucleotidase: NT5E.

The pathway described above: Metabolic pathways - Bison bison bison (American bison)
KEGG pathway bbis01100
